Cardiolipin Biosynthesis CL(15:0/16:1(9Z)/18:1(9Z)/22:0) (SMP0097891, PW098914)

Organism: Drosophila melanogaster
Category: Metabolite Pathway / Metabolic

Steps
1. NADH + Dihydroxyacetone phosphate + Hydrogen Ion => NAD + Glycerol 3-phosphate; catalyst: Glycerol-3-phosphate dehydrogenase [NAD(+)], cytoplasmic (Gpdh)
2. Pentadecanoyl-CoA + Glycerol 3-phosphate => Coenzyme A + LPA(15:0/0:0); catalyst: BcDNA.GH07066 (mino)
3. LPA(15:0/0:0) + Palmitoleyl-CoA => Coenzyme A + PA(15:0/16:1(9Z)); catalyst: 1-acyl-sn-glycerol-3-phosphate acyltransferase (Agpat1)
4. Transport: PA(15:0/16:1(9Z)) [Mitochondrial Outer Membrane] => PA(15:0/16:1(9Z)) [Mitochondrial Inner Membrane]
5. Cytidine triphosphate + PA(15:0/16:1(9Z)) => CDP-DG(15:0/16:1(9Z)) + Pyrophosphate; catalyst: Phosphatidate cytidylyltransferase (CdsA-RA); EC 2.7.7.41
6. CDP-DG(15:0/16:1(9Z)) + Glycerol 3-phosphate => Cytidine monophosphate + PGP(15:0/16:1(9Z)); catalyst: CDP-diacylglycerol--glycerol-3-phosphate 3-phosphatidyltransferase (PL D); EC 2.7.8.5
7. Water + PGP(15:0/16:1(9Z)) => PG(15:0/16:1(9Z)) + Phosphate; catalyst: Phosphatidylglycerophosphatase and protein-tyrosine phosphatase 1 (PTPMT1)
8. CDP-DG(18:1(9Z)/22:0) + PG(15:0/16:1(9Z)) => Cytidine monophosphate + CL(15:0/16:1(9Z)/18:1(9Z)/22:0); catalyst: Probable cardiolipin synthase (CMP-forming) (CLS)

Linked pathways
Glycolysis via Dihydroxyacetone phosphate

Proteins
Phosphatidate cytidylyltransferase (CdsA-RA, B6IDT4); BcDNA.GH07066 (mino, Q9Y137); 1-acyl-sn-glycerol-3-phosphate acyltransferase (Agpat1, Q9VYJ4); Glycerol-3-phosphate dehydrogenase [NAD(+)], cytoplasmic (Gpdh, Q9VML0); CDP-diacylglycerol--glycerol-3-phosphate 3-phosphatidyltransferase (PL D, Q9VE36); Phosphatidylglycerophosphatase and protein-tyrosine phosphatase 1 (PTPMT1, Q9VCI6); Probable cardiolipin synthase (CMP-forming) (CLS, Q9VBN4)

Metabolites
CDP-DG(15:0/16:1(9Z)); CDP-DG(18:1(9Z)/22:0); CL(15:0/16:1(9Z)/18:1(9Z)/22:0); Coenzyme A; Cytidine monophosphate; Cytidine triphosphate; Dihydroxyacetone phosphate; Glycerol 3-phosphate; Hydrogen Ion; LPA(15:0/0:0); NAD; NADH; PA(15:0/16:1(9Z)); PG(15:0/16:1(9Z)); PGP(15:0/16:1(9Z)); Palmitoleyl-CoA; Pentadecanoyl-CoA; Phosphate; Pyrophosphate; Water

Summary
Cardiolipin (CL) is an important component of the inner mitochondrial membrane where it constitutes about 20% of the total lipid composition. It is essential for the optimal function of numerous enzymes that are involved in mitochondrial energy metabolism (Wikipedia). Cardiolipin biosynthesis occurs mainly in the mitochondria, but there also exists an alternative synthesis route for CDP-diacylglycerol that takes place in the endoplasmic reticulum. This second route may supplement this pathway. All membrane-localized enzymes are coloured dark green in the image. First, dihydroxyacetone phosphate (or glycerone phosphate) from glycolysis is used by the cytosolic enzyme glycerol-3-phosphate dehydrogenase [NAD(+)] to synthesize sn-glycerol 3-phosphate. Second, the mitochondrial outer membrane enzyme glycerol-3-phosphate acyltransferase esterifies an acyl-group to the sn-1 position of sn-glycerol 3-phosphate to form 1-acyl-sn-glycerol 3-phosphate (lysophosphatidic acid or LPA). Third, the enzyme 1-acyl-sn-glycerol-3-phosphate acyltransferase converts LPA into phosphatidic acid (PA or 1,2-diacyl-sn-glycerol 3-phosphate) by esterifying an acyl-group to the sn-2 position of the glycerol backbone. PA is then transferred to the inner mitochondrial membrane to continue cardiolipin synthesis. Fourth, magnesium-dependent phosphatidate cytidylyltransferase catalyzes the conversion of PA into CDP-diacylglycerol. Fifth, CDP-diacylglycerol--glycerol-3-phosphate 3-phosphatidyltransferase synthesizes phosphatidylglycerophosphate (PGP). Sixth, phosphatidylglycerophosphatase and protein-tyrosine phosphatase dephosphorylates PGP to form phosphatidylglycerol (PG). Last, cardiolipin synthase catalyzes the synthesis of cardiolipin by transferring a phosphatidyl group from a second CDP-diacylglycerol to PG. It requires a divalent metal cation cofactor.

References
PMID 21676256, PMID 22409430, PMID 21985965, PMID 10731132, PMID 12537568, PMID 12537572